# Metabolic pathways - Streptococcus dysgalactiae subsp. equisimilis ATCC 12394 (part 2 of 4)
KEGG pathway sdg01100
Organism: Streptococcus dysgalactiae subsp. equisimilis ATCC 12394 (Prokaryotes > Bacteria > Bacilli > Streptococcus)
Genes are placed on KEGG's reference pathway by orthology. The organism may not use every step.

C10-C20 isoprenoid biosynthesis, bacteria (module M00364, complete in this genome):
2. Geranyl diphosphate + Isopentenyl diphosphate <=> trans,trans-Farnesyl diphosphate. Geranyl diphosphate + Isopentenyl diphosphate <=> Diphosphate + trans,trans-Farnesyl diphosphate (R02003, EC 2.5.1.10). Catalysed by geranylgeranyl diphosphate synthase, type II: SDE12394_07735.
3. trans,trans-Farnesyl diphosphate + Isopentenyl diphosphate <=> Geranylgeranyl diphosphate. trans,trans-Farnesyl diphosphate + Isopentenyl diphosphate <=> Diphosphate + Geranylgeranyl diphosphate (R02061, EC 2.5.1.29). Catalysed by geranylgeranyl diphosphate synthase, type II: SDE12394_07735.

Proline biosynthesis, glutamate => proline (module M00015, complete in this genome):
1. L-Glutamate <=> L-Glutamyl 5-phosphate. ATP + L-Glutamate <=> ADP + L-Glutamyl 5-phosphate (R00239, EC 2.7.2.11). Catalysed by glutamate 5-kinase: SDE12394_08650.
2. L-Glutamyl 5-phosphate <=> L-Glutamate 5-semialdehyde. L-Glutamate 5-semialdehyde + Orthophosphate + NADP+ <=> L-Glutamyl 5-phosphate + NADPH + H+ (R03313, EC 1.2.1.41). Catalysed by glutamate-5-semialdehyde dehydrogenase: proA (SDE12394_08645).
3. L-Glutamate 5-semialdehyde <=> (S)-1-Pyrroline-5-carboxylate. L-Glutamate 5-semialdehyde <=> (S)-1-Pyrroline-5-carboxylate + H2O (R03314). Non-enzymatic.
4. (S)-1-Pyrroline-5-carboxylate <=> L-Proline. L-Proline + NADP+ <=> (S)-1-Pyrroline-5-carboxylate + NADPH + H+ (R01251, EC 1.5.1.2). Catalysed by pyrroline-5-carboxylate reductase: SDE12394_00565.

UDP-Glc biosynthesis, Glc => UDP-Glc (module M00549, complete in this genome):
1. alpha-D-Glucose <=> alpha-D-Glucose 6-phosphate. ATP + alpha-D-Glucose <=> ADP + alpha-D-Glucose 6-phosphate (R01786, EC 2.7.1.2). Catalysed by glucokinase: SDE12394_07910.
2. alpha-D-Glucose 6-phosphate <=> D-Glucose 1-phosphate. D-Glucose 1-phosphate <=> alpha-D-Glucose 6-phosphate (R00959, EC 5.4.2.2). Catalysed by phosphoglucomutase: SDE12394_05835, SDE12394_07760.
3. D-Glucose 1-phosphate <=> UDP-glucose. Reaction R00289 (SDE12394_09855), as in step 1 of module M00854.

Cysteine biosynthesis, serine => cysteine (module M00021, complete in this genome):
1. L-Serine <=> O-Acetyl-L-serine. L-Serine + Acetyl-CoA <=> O-Acetyl-L-serine + CoA (R00586, EC 2.3.1.30). Catalysed by serine O-acetyltransferase: SDE12394_01180.
2. O-Acetyl-L-serine + Hydrogen sulfide <=> L-Cysteine. O-Acetyl-L-serine + Hydrogen sulfide <=> L-Cysteine + Acetate (R00897, EC 2.5.1.47). Catalysed by cysteine synthase: SDE12394_08430.

Phosphate acetyltransferase-acetate kinase pathway, acetyl-CoA => acetate (module M00579, complete in this genome):
1. Acetyl-CoA <=> Acetyl phosphate. Acetyl-CoA + Orthophosphate <=> CoA + Acetyl phosphate (R00230, EC 2.3.1.8). Catalysed by phosphate acetyltransferase: eutD (SDE12394_05020).
2. Acetyl phosphate <=> Acetate. ATP + Acetate <=> ADP + Acetyl phosphate (R00315, EC 2.7.2.1). Catalysed by acetate kinase: SDE12394_00545.

Glycogen degradation, glycogen => glucose-6P (module M00855, complete in this genome):
1. Starch <=> D-Glucose 1-phosphate. Starch + Orthophosphate <=> Amylose + D-Glucose 1-phosphate (R02111, EC 2.4.1.1). Catalysed by glycogen phosphorylase: SDE12394_06785; 4-alpha-glucanotransferase: SDE12394_06790; pullulanase: SDE12394_03855.
2. D-Glucose 1-phosphate <=> D-Glucose 6-phosphate (R08639, EC 5.4.2.2). Catalysed by phosphoglucomutase: SDE12394_05835, SDE12394_07760.

Tetrahydrofolate biosynthesis, GTP => THF (module M00126, partly present):
1. GTP <=> Formamidopyrimidine nucleoside triphosphate. GTP + H2O <=> Formamidopyrimidine nucleoside triphosphate (R00428, EC 3.5.4.16). Catalysed by GTP cyclohydrolase IA: folE (SDE12394_04870).
2. Formamidopyrimidine nucleoside triphosphate <=> 2,5-Diaminopyrimidine nucleoside triphosphate. Formamidopyrimidine nucleoside triphosphate + H2O <=> 2,5-Diaminopyrimidine nucleoside triphosphate + Formate (R05046, EC 3.5.4.16). Catalysed by GTP cyclohydrolase IA: folE.
3. 2,5-Diaminopyrimidine nucleoside triphosphate <=> 2,5-Diamino-6-(5'-triphosphoryl-3',4'-trihydroxy-2'-oxopentyl)-amino-4-oxopyrimidine (R05048, EC 3.5.4.16). Catalysed by GTP cyclohydrolase IA: folE.
4. 2,5-Diamino-6-(5'-triphosphoryl-3',4'-trihydroxy-2'-oxopentyl)-amino-4-oxopyrimidine <=> 7,8-Dihydroneopterin 3'-triphosphate. 7,8-Dihydroneopterin 3'-triphosphate + H2O <=> 2,5-Diamino-6-(5'-triphosphoryl-3',4'-trihydroxy-2'-oxopentyl)-amino-4-oxopyrimidine (R04639, EC 3.5.4.16). Catalysed by GTP cyclohydrolase IA: folE.
5. 7,8-Dihydroneopterin 3'-triphosphate <=> Dihydroneopterin phosphate. Reaction R04638. No gene is listed for this step.
6. Dihydroneopterin phosphate <=> 7,8-Dihydroneopterin. Reaction R04621. No gene is listed for this step.
7. 7,8-Dihydroneopterin <=> 6-(Hydroxymethyl)-7,8-dihydropterin. 7,8-Dihydroneopterin <=> Glycolaldehyde + 6-(Hydroxymethyl)-7,8-dihydropterin (R03504, EC 4.1.2.25). Catalysed by 7,8-dihydroneopterin aldolase/epimerase/oxygenase: SDE12394_04880.
8. 6-(Hydroxymethyl)-7,8-dihydropterin <=> 6-Hydroxymethyl-7,8-dihydropterin diphosphate. ATP + 6-(Hydroxymethyl)-7,8-dihydropterin <=> AMP + 6-Hydroxymethyl-7,8-dihydropterin diphosphate (R03503, EC 2.7.6.3). Catalysed by 2-amino-4-hydroxy-6-hydroxymethyldihydropteridine diphosphokinase: SDE12394_04885.
9. From the product of step 7: 6-(Hydroxymethyl)-7,8-dihydropterin <=> Dihydropteroate. 6-(Hydroxymethyl)-7,8-dihydropterin + 4-Aminobenzoate <=> Dihydropteroate + H2O (R03066, EC 2.5.1.15). Catalysed by dihydropteroate synthase: SDE12394_04875.
10. From the product of step 8: 6-Hydroxymethyl-7,8-dihydropterin diphosphate <=> Dihydropteroate. 6-Hydroxymethyl-7,8-dihydropterin diphosphate + 4-Aminobenzoate <=> Diphosphate + Dihydropteroate (R03067, EC 2.5.1.15). Catalysed by dihydropteroate synthase: SDE12394_04875.
11. Dihydropteroate <=> Dihydrofolate. ATP + Dihydropteroate + L-Glutamate <=> ADP + Orthophosphate + Dihydrofolate (R02237, EC 6.3.2.12, 6.3.2.17). Catalysed by dihydrofolate synthase / folylpolyglutamate synthase: SDE12394_04200, SDE12394_04865.
12. Dihydrofolate <=> Tetrahydrofolate. Tetrahydrofolate + NAD+ <=> Dihydrofolate + NADH + H+ (R00936, EC 1.5.1.3). Catalysed by dihydrofolate reductase: SDE12394_04525. Alternatively: Tetrahydrofolate + NADP+ <=> Dihydrofolate + NADPH + H+ (R00939, EC 1.5.1.3). Catalysed by dihydrofolate reductase: SDE12394_04525.

Reductive pentose phosphate cycle (Calvin cycle) (module M00165, partly present):
1. CO2 + D-Ribulose 1,5-bisphosphate <=> 3-Phospho-D-glycerate. Reaction R00024. No gene is listed for this step.
2. 3-Phospho-D-glycerate <=> 3-Phospho-D-glyceroyl phosphate. Reaction R01512 (pgk), as in step 3 of module M00002.
3. 3-Phospho-D-glyceroyl phosphate <=> D-Glyceraldehyde 3-phosphate. Reaction R01061 (SDE12394_09620), as in step 2 of module M00002.
4. D-Glyceraldehyde 3-phosphate <=> Glycerone phosphate. Reaction R01015 (SDE12394_01455, tpiA), as in step 1 of module M00002.
5. D-Glyceraldehyde 3-phosphate + Glycerone phosphate <=> D-Fructose 1,6-bisphosphate. D-Fructose 1,6-bisphosphate <=> Glycerone phosphate + D-Glyceraldehyde 3-phosphate (R01068, EC 4.1.2.13). Catalysed by fructose-bisphosphate aldolase, class II: SDE12394_01450, SDE12394_01570.
6. D-Fructose 1,6-bisphosphate <=> D-Fructose 6-phosphate. Reaction R00762. No gene is listed for this step.
7. D-Fructose 6-phosphate + D-Glyceraldehyde 3-phosphate <=> D-Erythrose 4-phosphate + D-Xylulose 5-phosphate. Reaction R01067 (SDE12394_08675), as in step 1 of module M00007.
8. D-Erythrose 4-phosphate + Glycerone phosphate <=> Sedoheptulose 1,7-bisphosphate. Sedoheptulose 1,7-bisphosphate <=> Glycerone phosphate + D-Erythrose 4-phosphate (R01829, EC 4.1.2.13). Catalysed by fructose-bisphosphate aldolase, class II: SDE12394_01450, SDE12394_01570.
9. From the product of step 7: D-Erythrose 4-phosphate + D-Fructose 6-phosphate <=> Sedoheptulose 7-phosphate + D-Glyceraldehyde 3-phosphate. Reaction R08575 (SDE12394_00715, SDE12394_01165, SDE12394_08680), as in step 2 of module M00007.
10. From the product of step 8: Sedoheptulose 1,7-bisphosphate <=> Sedoheptulose 7-phosphate. Reaction R01845. No gene is listed for this step.
11. Sedoheptulose 7-phosphate + D-Glyceraldehyde 3-phosphate <=> D-Ribose 5-phosphate + D-Xylulose 5-phosphate. Reaction R01641 (SDE12394_08675), as in step 3 of module M00007.
12. D-Ribose 5-phosphate <=> D-Ribulose 5-phosphate. Reaction R01056 (SDE12394_06255), as in step 5 of module M00007.
13. From the product of step 11: D-Xylulose 5-phosphate <=> D-Ribulose 5-phosphate. Reaction R01529 (SDE12394_09670), as in step 4 of module M00007.
14. D-Ribulose 5-phosphate <=> D-Ribulose 1,5-bisphosphate. Reaction R01523. No gene is listed for this step.

Shikimate pathway, phosphoenolpyruvate + erythrose-4P => chorismate (module M00022, partly present):
1. Phosphoenolpyruvate + D-Erythrose 4-phosphate <=> 2-Dehydro-3-deoxy-D-arabino-heptonate 7-phosphate. Phosphoenolpyruvate + D-Erythrose 4-phosphate + H2O <=> 2-Dehydro-3-deoxy-D-arabino-heptonate 7-phosphate + Orthophosphate (R01826, EC 2.5.1.54). Catalysed by 3-deoxy-7-phosphoheptulonate synthase: SDE12394_08190.
2. 2-Dehydro-3-deoxy-D-arabino-heptonate 7-phosphate <=> 3-Dehydroquinate. 2-Dehydro-3-deoxy-D-arabino-heptonate 7-phosphate <=> 3-Dehydroquinate + Orthophosphate (R03083, EC 4.2.3.4). Catalysed by 3-dehydroquinate synthase: aroB (SDE12394_08195).
3. 3-Dehydroquinate <=> 3-Dehydroshikimate. 3-Dehydroquinate <=> 3-Dehydroshikimate + H2O (R03084, EC 4.2.1.10). Catalysed by 3-dehydroquinate dehydratase I: aroD (SDE12394_04180).
4. 3-Dehydroshikimate <=> Shikimate. Reaction R02413. No gene is listed for this step.
5. Shikimate <=> Shikimate 3-phosphate. ATP + Shikimate <=> ADP + Shikimate 3-phosphate (R02412, EC 2.7.1.71). Catalysed by shikimate kinase: aroK (SDE12394_07255).
6. Shikimate 3-phosphate <=> 5-O-(1-Carboxyvinyl)-3-phosphoshikimate. Phosphoenolpyruvate + Shikimate 3-phosphate <=> Orthophosphate + 5-O-(1-Carboxyvinyl)-3-phosphoshikimate (R03460, EC 2.5.1.19). Catalysed by 3-phosphoshikimate 1-carboxyvinyltransferase: SDE12394_07260.
7. 5-O-(1-Carboxyvinyl)-3-phosphoshikimate <=> Chorismate. 5-O-(1-Carboxyvinyl)-3-phosphoshikimate <=> Chorismate + Orthophosphate (R01714, EC 4.2.3.5). Catalysed by chorismate synthase: SDE12394_04185.

De novo pyrimidine biosynthesis, glutamine (+ PRPP) => UMP (module M00051, partly present):
1. L-Glutamine <=> Carbamoyl phosphate. 2 ATP + L-Glutamine + HCO3- + H2O <=> 2 ADP + Orthophosphate + L-Glutamate + Carbamoyl phosphate (R00575, EC 6.3.5.5). Catalysed by carbamoyl-phosphate synthase large subunit: carB (SDE12394_04285); carbamoyl-phosphate synthase small subunit: SDE12394_04280.
2. Carbamoyl phosphate <=> N-Carbamoyl-L-aspartate. Carbamoyl phosphate + L-Aspartate <=> Orthophosphate + N-Carbamoyl-L-aspartate (R01397, EC 2.1.3.2). Catalysed by aspartate carbamoyltransferase catalytic subunit: pyrB (SDE12394_04275).
3. N-Carbamoyl-L-aspartate <=> (S)-Dihydroorotate. (S)-Dihydroorotate + H2O <=> N-Carbamoyl-L-aspartate (R01993, EC 3.5.2.3). Catalysed by dihydroorotase: pyrC (SDE12394_06165).
4. (S)-Dihydroorotate <=> Orotate. (S)-Dihydroorotate + Fumarate <=> Orotate + Succinate (R01867, EC 1.3.98.1). Catalysed by dihydroorotate dehydrogenase (fumarate): SDE12394_07655.
5. Orotate + 5-Phospho-alpha-D-ribose 1-diphosphate <=> Orotidine 5'-phosphate. Orotidine 5'-phosphate + Diphosphate <=> Orotate + 5-Phospho-alpha-D-ribose 1-diphosphate (R01870, EC 2.4.2.10). Catalysed by orotate phosphoribosyltransferase: pyrE (SDE12394_06205).
6. Orotidine 5'-phosphate <=> UMP. Orotidine 5'-phosphate <=> UMP + CO2 (R00965, EC 4.1.1.23). Catalysed by orotidine-5'-phosphate decarboxylase: SDE12394_06210.

C5 isoprenoid biosynthesis, mevalonate pathway (module M00095, partly present):
1. Acetyl-CoA <=> Acetoacetyl-CoA. 2 Acetyl-CoA <=> CoA + Acetoacetyl-CoA (R00238, EC 2.3.1.16, 2.3.1.9). Catalysed by acetyl-CoA C-acetyltransferase: SDE12394_08505; acetyl-CoA acyltransferase: SDE12394_08335.
2. Acetoacetyl-CoA + Acetyl-CoA <=> (S)-3-Hydroxy-3-methylglutaryl-CoA. (S)-3-Hydroxy-3-methylglutaryl-CoA + CoA <=> Acetyl-CoA + H2O + Acetoacetyl-CoA (R01978, EC 2.3.3.10). Catalysed by hydroxymethylglutaryl-CoA synthase: SDE12394_04515.
3. (S)-3-Hydroxy-3-methylglutaryl-CoA <=> (R)-Mevalonate. Reaction R02082. No gene is listed for this step.
4. (R)-Mevalonate <=> (R)-5-Phosphomevalonate. ATP + (R)-Mevalonate <=> ADP + (R)-5-Phosphomevalonate (R02245, EC 2.7.1.36). Catalysed by mevalonate kinase: SDE12394_04455.
5. (R)-5-Phosphomevalonate <=> (R)-5-Diphosphomevalonate. ATP + (R)-5-Phosphomevalonate <=> ADP + (R)-5-Diphosphomevalonate (R03245, EC 2.7.4.2). Catalysed by phosphomevalonate kinase: SDE12394_04470.
6. (R)-5-Diphosphomevalonate <=> Isopentenyl diphosphate. ATP + (R)-5-Diphosphomevalonate <=> ADP + Orthophosphate + Isopentenyl diphosphate + CO2 (R01121, EC 4.1.1.33). Catalysed by diphosphomevalonate decarboxylase: SDE12394_04460.
7. Isopentenyl diphosphate <=> Dimethylallyl diphosphate (R01123, EC 5.3.3.2). Catalysed by isopentenyl-diphosphate Delta-isomerase: SDE12394_04475.

Pimeloyl-ACP biosynthesis, BioC-BioH pathway, malonyl-ACP => pimeloyl-ACP (module M00572, partly present):
1. Malonyl-[acyl-carrier protein] <=> Malonyl-[acp] methyl ester. Reaction R09543. No gene is listed for this step.
2. Malonyl-[acp] methyl ester <=> 3-Ketoglutaryl-[acp] methyl ester. Malonyl-[acp] methyl ester + Malonyl-[acyl-carrier protein] <=> 3-Ketoglutaryl-[acp] methyl ester + CO2 + Acyl-carrier protein (R10115, EC 2.3.1.179). Catalysed by 3-oxoacyl-[acyl-carrier-protein] synthase II: SDE12394_08980.
3. 3-Ketoglutaryl-[acp] methyl ester <=> 3-Hydroxyglutaryl-[acp] methyl ester. 3-Ketoglutaryl-[acp] methyl ester + NADPH + H+ <=> 3-Hydroxyglutaryl-[acp] methyl ester + NADP+ (R10116, EC 1.1.1.100). Catalysed by 3-oxoacyl-[acyl-carrier protein] reductase: fabG.
4. 3-Hydroxyglutaryl-[acp] methyl ester <=> Enoylglutaryl-[acp] methyl ester. 3-Hydroxyglutaryl-[acp] methyl ester <=> Enoylglutaryl-[acp] methyl ester + H2O (R10117, EC 4.2.1.59). Catalysed by 3-hydroxyacyl-[acyl-carrier-protein] dehydratase: fabZ.
5. Enoylglutaryl-[acp] methyl ester <=> Glutaryl-[acp] methyl ester. Reaction R10118. No gene is listed for this step.
6. Glutaryl-[acp] methyl ester <=> 3-Ketopimeloyl-[acp] methyl ester. Glutaryl-[acp] methyl ester + Malonyl-[acyl-carrier protein] <=> 3-Ketopimeloyl-[acp] methyl ester + CO2 + Acyl-carrier protein (R10119, EC 2.3.1.179). Catalysed by 3-oxoacyl-[acyl-carrier-protein] synthase II: SDE12394_08980.
7. 3-Ketopimeloyl-[acp] methyl ester <=> 3-Hydroxypimeloyl-[acp] methyl ester. 3-Ketopimeloyl-[acp] methyl ester + NADPH + H+ <=> 3-Hydroxypimeloyl-[acp] methyl ester + NADP+ (R10120, EC 1.1.1.100). Catalysed by 3-oxoacyl-[acyl-carrier protein] reductase: fabG.
8. 3-Hydroxypimeloyl-[acp] methyl ester <=> Enoylpimeloyl-[acp] methyl ester. 3-Hydroxypimeloyl-[acp] methyl ester <=> Enoylpimeloyl-[acp] methyl ester + H2O (R10121, EC 4.2.1.59). Catalysed by 3-hydroxyacyl-[acyl-carrier-protein] dehydratase: fabZ.
9. Enoylpimeloyl-[acp] methyl ester <=> Pimeloyl-[acyl-carrier protein] methyl ester. Reaction R10122. No gene is listed for this step.
10. Pimeloyl-[acyl-carrier protein] methyl ester <=> Pimeloyl-[acyl-carrier protein]. Reaction R09725. No gene is listed for this step.

Glucuronate degradation, glucuronate => pyruvate + glyceraldehyde-3P (module M00061, partly present):
1. D-Glucuronate <=> D-Fructuronate (R01482, EC 5.3.1.12). Catalysed by glucuronate isomerase: SDE12394_07310.
2. D-Fructuronate <=> D-Mannonate. Reaction R02454. No gene is listed for this step.
3. D-Mannonate <=> 2-Dehydro-3-deoxy-D-gluconate. D-Mannonate <=> 2-Dehydro-3-deoxy-D-gluconate + H2O (R05606, EC 4.2.1.8). Catalysed by mannonate dehydratase: SDE12394_07305.
4. 2-Dehydro-3-deoxy-D-gluconate <=> 2-Dehydro-3-deoxy-6-phospho-D-gluconate. ATP + 2-Dehydro-3-deoxy-D-gluconate <=> ADP + 2-Dehydro-3-deoxy-6-phospho-D-gluconate (R01541, EC 2.7.1.45). Catalysed by 2-dehydro-3-deoxygluconokinase: SDE12394_03500, SDE12394_07330.
5. 2-Dehydro-3-deoxy-6-phospho-D-gluconate <=> Pyruvate + D-Glyceraldehyde 3-phosphate. 2-Dehydro-3-deoxy-6-phospho-D-gluconate <=> D-Glyceraldehyde 3-phosphate + Pyruvate (R05605, EC 4.1.2.14). Catalysed by 2-dehydro-3-deoxyphosphogluconate aldolase / (4S)-4-hydroxy-2-oxoglutarate aldolase: SDE12394_03505, SDE12394_07315.

Adenine ribonucleotide degradation, AMP => Urate (module M00958, partly present):
1. AMP <=> IMP. Reaction R00181. No gene is listed for this step.
2. IMP <=> Inosine. IMP + H2O <=> Inosine + Orthophosphate (R01126, EC 3.1.3.5). Catalysed by 5'-nucleotidase: SDE12394_04430.
3. From the substrate of step 1: AMP <=> Adenosine. AMP + H2O <=> Adenosine + Orthophosphate (R00183, EC 3.1.3.5). Catalysed by 5'-nucleotidase: SDE12394_04430.
4. Adenosine <=> Inosine. Adenosine + H2O <=> Inosine + Ammonia (R01560, EC 3.5.4.4). Catalysed by adenosine deaminase: SDE12394_03730.
5. Inosine <=> Hypoxanthine. Inosine + Orthophosphate <=> Hypoxanthine + alpha-D-Ribose 1-phosphate (R01863, EC 2.4.2.1). Catalysed by purine-nucleoside phosphorylase: SDE12394_06240; purine-nucleoside phosphorylase: deoD (SDE12394_06235).
6. Hypoxanthine <=> Xanthine. Reaction R01768 or R01769. No gene is listed for this step.
7. Xanthine <=> Urate. Reaction R02103 or R02107. No gene is listed for this step.

Cysteine biosynthesis, methionine => cysteine (module M00609, partly present):
1. L-Methionine <=> S-Adenosyl-L-methionine. Orthophosphate + Diphosphate + S-Adenosyl-L-methionine <=> ATP + L-Methionine + H2O (R00177, EC 2.5.1.6). Catalysed by S-adenosylmethionine synthetase: SDE12394_07345.
2. S-Adenosyl-L-methionine <=> S-Adenosyl-L-homocysteine. Reaction R10404. No gene is listed for this step.
3. S-Adenosyl-L-homocysteine <=> S-Ribosyl-L-homocysteine. S-Adenosyl-L-homocysteine + H2O <=> S-Ribosyl-L-homocysteine + Adenine (R00194, EC 3.2.2.9). Catalysed by adenosylhomocysteine nucleosidase: SDE12394_02365.
4. S-Ribosyl-L-homocysteine <=> L-Homocysteine. S-Ribosyl-L-homocysteine <=> (S)-4,5-Dihydroxypentane-2,3-dione + L-Homocysteine (R01291, EC 4.4.1.21). Catalysed by S-ribosylhomocysteine lyase: SDE12394_08530.
5. L-Homocysteine <=> L-Cystathionine. Reaction R10305. No gene is listed for this step.
6. L-Cystathionine <=> L-Cysteine. Reaction R01001. No gene is listed for this step.

Ornithine-ammonia cycle (module M00978, partly present):
1. Ammonia <=> L-Glutamine. ATP + L-Glutamate + Ammonia <=> ADP + Orthophosphate + L-Glutamine (R00253, EC 6.3.1.2). Catalysed by glutamine synthetase: SDE12394_09590.
2. L-Glutamine <=> Carbamoyl phosphate. Reaction R00575 (carB, SDE12394_04280), as in step 1 of module M00051.
3. Carbamoyl phosphate <=> L-Citrulline. Carbamoyl phosphate + L-Ornithine <=> Orthophosphate + L-Citrulline (R01398, EC 2.1.3.3). Catalysed by ornithine carbamoyltransferase: SDE12394_08035.
4. L-Citrulline <=> N-(L-Arginino)succinate. Reaction R01954. No gene is listed for this step.
5. N-(L-Arginino)succinate <=> L-Arginine. Reaction R01086. No gene is listed for this step.
6. L-Arginine <=> CO2 + Ammonia. Reaction R13308. No gene is listed for this step.

Serine biosynthesis, glycerate-3P => serine (module M00020, partly present):
1. 3-Phospho-D-glycerate <=> 3-Phosphonooxypyruvate. Reaction R01513. No gene is listed for this step.
2. 3-Phosphonooxypyruvate <=> O-Phospho-L-serine. O-Phospho-L-serine + 2-Oxoglutarate <=> 3-Phosphonooxypyruvate + L-Glutamate (R04173, EC 2.6.1.52). Catalysed by phosphoserine aminotransferase: SDE12394_02200.
3. O-Phospho-L-serine <=> L-Serine. O-Phospho-L-serine + H2O <=> L-Serine + Orthophosphate (R00582, EC 3.1.3.3). Catalysed by phosphoserine phosphatase: SDE12394_03780.

C4-dicarboxylic acid cycle, NADP - malic enzyme type (module M00172, partly present):
1. Phosphoenolpyruvate <=> Oxaloacetate. Orthophosphate + Oxaloacetate <=> H2O + Phosphoenolpyruvate + CO2 (R00345, EC 4.1.1.31). Catalysed by phosphoenolpyruvate carboxylase: SDE12394_03325.
2. Oxaloacetate <=> (S)-Malate. Reaction R00343. No gene is listed for this step.
3. (S)-Malate <=> Pyruvate + CO2. Reaction R00216. No gene is listed for this step.
4. Pyruvate <=> Phosphoenolpyruvate. ATP + Pyruvate + Orthophosphate <=> AMP + Phosphoenolpyruvate + Diphosphate (R00206, EC 2.7.9.1). Catalysed by pyruvate, orthophosphate dikinase: SDE12394_09095.

Guanine ribonucleotide degradation, GMP => Urate (module M00959, partly present):
1. GMP <=> Guanosine. GMP + H2O <=> Guanosine + Orthophosphate (R01227, EC 3.1.3.5). Catalysed by 5'-nucleotidase: SDE12394_04430.
2. Guanosine <=> Guanine. Guanosine + Orthophosphate <=> Guanine + alpha-D-Ribose 1-phosphate (R02147, EC 2.4.2.1). Catalysed by purine-nucleoside phosphorylase: SDE12394_06240; purine-nucleoside phosphorylase: deoD.
3. Guanine <=> Xanthine. Reaction R01676. No gene is listed for this step.
4. Xanthine <=> Urate. Reaction R02103 or R02107. No gene is listed for this step.

Further reactions:
  (S)-3-Hydroxyhexadecanoyl-CoA <=> 3-Oxopalmitoyl-CoA. (S)-3-Hydroxyhexadecanoyl-CoA + NAD+ <=> 3-Oxopalmitoyl-CoA + NADH + H+ (R04737, EC 1.1.1.35). Catalysed by 3-hydroxyacyl-CoA dehydrogenase: SDE12394_08340.
  3-Oxopalmitoyl-CoA <=> Tetradecanoyl-CoA + Acetyl-CoA. Tetradecanoyl-CoA + Acetyl-CoA <=> CoA + 3-Oxopalmitoyl-CoA (R03991, EC 2.3.1.16). Catalysed by acetyl-CoA acyltransferase: SDE12394_08335.
  (S)-3-Hydroxytetradecanoyl-CoA <=> 3-Oxotetradecanoyl-CoA. (S)-3-Hydroxytetradecanoyl-CoA + NAD+ <=> 3-Oxotetradecanoyl-CoA + NADH (R04739, EC 1.1.1.35). Catalysed by 3-hydroxyacyl-CoA dehydrogenase: SDE12394_08340.
  3-Oxotetradecanoyl-CoA <=> Lauroyl-CoA + Acetyl-CoA. Lauroyl-CoA + Acetyl-CoA <=> CoA + 3-Oxotetradecanoyl-CoA (R03858, EC 2.3.1.16). Catalysed by acetyl-CoA acyltransferase: SDE12394_08335.
  (S)-3-Hydroxydodecanoyl-CoA <=> 3-Oxododecanoyl-CoA. (S)-3-Hydroxydodecanoyl-CoA + NAD+ <=> 3-Oxododecanoyl-CoA + NADH + H+ (R04741, EC 1.1.1.35). Catalysed by 3-hydroxyacyl-CoA dehydrogenase: SDE12394_08340.
  3-Oxododecanoyl-CoA <=> Decanoyl-CoA + Acetyl-CoA. Decanoyl-CoA + Acetyl-CoA <=> CoA + 3-Oxododecanoyl-CoA (R04742, EC 2.3.1.16). Catalysed by acetyl-CoA acyltransferase: SDE12394_08335.
  (S)-Hydroxydecanoyl-CoA <=> 3-Oxodecanoyl-CoA. (S)-Hydroxydecanoyl-CoA + NAD+ <=> 3-Oxodecanoyl-CoA + NADH + H+ (R04743, EC 1.1.1.35). Catalysed by 3-hydroxyacyl-CoA dehydrogenase: SDE12394_08340.
  3-Oxodecanoyl-CoA <=> Octanoyl-CoA + Acetyl-CoA. Octanoyl-CoA + Acetyl-CoA <=> CoA + 3-Oxodecanoyl-CoA (R03778, EC 2.3.1.16). Catalysed by acetyl-CoA acyltransferase: SDE12394_08335.
  (S)-3-Hydroxyoctanoyl-CoA <=> 3-Oxooctanoyl-CoA. (S)-3-Hydroxyoctanoyl-CoA + NAD+ <=> 3-Oxooctanoyl-CoA + NADH + H+ (R04745, EC 1.1.1.35). Catalysed by 3-hydroxyacyl-CoA dehydrogenase: SDE12394_08340.
  3-Oxooctanoyl-CoA <=> Hexanoyl-CoA + Acetyl-CoA. Hexanoyl-CoA + Acetyl-CoA <=> CoA + 3-Oxooctanoyl-CoA (R04747, EC 2.3.1.16). Catalysed by acetyl-CoA acyltransferase: SDE12394_08335.
  (S)-Hydroxyhexanoyl-CoA <=> 3-Oxohexanoyl-CoA. (S)-Hydroxyhexanoyl-CoA + NAD+ <=> 3-Oxohexanoyl-CoA + NADH + H+ (R04748, EC 1.1.1.35). Catalysed by 3-hydroxyacyl-CoA dehydrogenase: SDE12394_08340.
  3-Oxohexanoyl-CoA <=> Butanoyl-CoA + Acetyl-CoA. Acetyl-CoA + Butanoyl-CoA <=> CoA + 3-Oxohexanoyl-CoA (R01177, EC 2.3.1.16, 2.3.1.9). Catalysed by acetyl-CoA C-acetyltransferase: SDE12394_08505; acetyl-CoA acyltransferase: SDE12394_08335.
  (S)-3-Hydroxybutanoyl-CoA <=> Acetoacetyl-CoA. (S)-3-Hydroxybutanoyl-CoA + NAD+ <=> Acetoacetyl-CoA + NADH + H+ (R01975, EC 1.1.1.35). Catalysed by 3-hydroxyacyl-CoA dehydrogenase: SDE12394_08340.
  3-Oxopropanoate <=> 3-Hydroxypropanoate. 3-Hydroxypropanoate + NADP+ <=> 3-Oxopropanoate + NADPH + H+ (R09289, EC 1.1.1.-). Catalysed by 3-hydroxy acid dehydrogenase / malonic semialdehyde reductase: SDE12394_05025.
  Catechol <=> 2-Hydroxymuconate semialdehyde. Catechol + Oxygen <=> 2-Hydroxymuconate semialdehyde (R00816, EC 1.13.11.2). Catalysed by catechol 2,3-dioxygenase: SDE12394_10455.
  2-Hydroxymuconate <=> gamma-Oxalocrotonate (R03966, EC 5.3.2.6). Catalysed by 4-oxalocrotonate tautomerase: SDE12394_05065.
  Acetaldehyde <=> Acetyl-CoA. Acetaldehyde + CoA + NAD+ <=> Acetyl-CoA + NADH + H+ (R00228, EC 1.2.1.10). Catalysed by acetaldehyde dehydrogenase (acetylating): SDE12394_09955; acetaldehyde dehydrogenase / alcohol dehydrogenase: SDE12394_00225, SDE12394_10010.
  4-Methylcatechol <=> 2-Hydroxy-5-methyl-cis,cis-muconic semialdehyde. 4-Methylcatechol + Oxygen <=> 2-Hydroxy-5-methyl-cis,cis-muconic semialdehyde (R05295, EC 1.13.11.2). Catalysed by catechol 2,3-dioxygenase: SDE12394_10455.
  2-Hydroxy-5-methyl-cis,cis-muconate <=> 2-Oxo-5-methyl-cis-muconate (R05389, EC 5.3.2.6). Catalysed by 4-oxalocrotonate tautomerase: SDE12394_05065.
  3-Oxo-OPC8-CoA <=> OPC6-CoA. OPC6-CoA + Acetyl-CoA <=> CoA + 3-Oxo-OPC8-CoA (R07891, EC 2.3.1.16). Catalysed by acetyl-CoA acyltransferase: SDE12394_08335.
  3-Oxo-OPC6-CoA <=> OPC4-CoA. OPC4-CoA + Acetyl-CoA <=> CoA + 3-Oxo-OPC6-CoA (R07895, EC 2.3.1.16). Catalysed by acetyl-CoA acyltransferase: SDE12394_08335.
  3-Oxo-OPC4-CoA <=> (+)-7-Isojasmonic acid CoA. (+)-7-Isojasmonic acid CoA + Acetyl-CoA <=> CoA + 3-Oxo-OPC4-CoA (R07899, EC 2.3.1.16). Catalysed by acetyl-CoA acyltransferase: SDE12394_08335.
  2-Oxoglutarate <=> L-Glutamate. L-Glutamate + NADP+ + H2O <=> 2-Oxoglutarate + Ammonia + NADPH + H+ (R00248, EC 1.4.1.4). Catalysed by glutamate dehydrogenase (NADP+): SDE12394_04420.
  5'-Methylthioadenosine <=> 5-Methylthio-D-ribose. 5'-Methylthioadenosine + H2O <=> Adenine + 5-Methylthio-D-ribose (R01401, EC 3.2.2.9). Catalysed by adenosylhomocysteine nucleosidase: SDE12394_02365.
  3-Methyl-2-oxobutanoic acid <=> L-Valine. L-Valine + 2-Oxoglutarate <=> 3-Methyl-2-oxobutanoic acid + L-Glutamate (R01214, EC 2.6.1.42). Catalysed by branched-chain amino acid aminotransferase: SDE12394_06140.
  (S)-3-Methyl-2-oxopentanoic acid <=> L-Isoleucine. L-Isoleucine + 2-Oxoglutarate <=> (S)-3-Methyl-2-oxopentanoic acid + L-Glutamate (R02199, EC 2.6.1.42). Catalysed by branched-chain amino acid aminotransferase: SDE12394_06140.
  D-Fructose 6-phosphate <=> D-Fructose 1,6-bisphosphate. ATP + D-Fructose 6-phosphate <=> ADP + D-Fructose 1,6-bisphosphate (R00756, EC 2.7.1.11). Catalysed by 6-phosphofructokinase 1: SDE12394_06085.
  5-Oxopentanoate <=> Glutarate. 5-Oxopentanoate + NAD+ + H2O <=> Glutarate + NADH + H+ (R02401, EC 1.2.1.20). Catalysed by succinate-semialdehyde dehydrogenase / glutarate-semialdehyde dehydrogenase: SDE12394_06310.
  L-Glutamate <=> L-Glutamyl-tRNA(Glu). tRNA(Glu) + L-Glutamate + ATP <=> L-Glutamyl-tRNA(Glu) + Diphosphate + AMP (R05578, EC 6.1.1.24). Catalysed by nondiscriminating glutamyl-tRNA synthetase: gltX (SDE12394_09790).
  2-Phosphoglycolate <=> Glycolate. 2-Phosphoglycolate + H2O <=> Glycolate + Orthophosphate (R01334, EC 3.1.3.18). Catalysed by phosphoglycolate phosphatase: SDE12394_10915.
  Glycine <=> Ammonia. Glycine + Tetrahydrofolate + NAD+ <=> 5,10-Methylenetetrahydrofolate + Ammonia + CO2 + NADH + H+ (R01221, EC 1.4.1.27). Catalysed by dihydrolipoyl dehydrogenase: SDE12394_06520.
  Uridine <=> alpha-D-Ribose 1-phosphate. Uridine + Orthophosphate <=> Uracil + alpha-D-Ribose 1-phosphate (R01876, EC 2.4.2.2). Catalysed by pyrimidine-nucleoside phosphorylase: SDE12394_05870.
  5-Amino-6-(5'-phospho-D-ribitylamino)uracil <=> 5-Amino-6-(1-D-ribitylamino)uracil. 5-Amino-6-(5'-phospho-D-ribitylamino)uracil + H2O <=> 5-Amino-6-(1-D-ribitylamino)uracil + Orthophosphate (R07280, EC 3.1.3.104). Catalysed by 5-amino-6-(5-phospho-D-ribitylamino)uracil phosphatase: SDE12394_08920.
  Riboflavin <=> FMN. ATP + Riboflavin <=> ADP + FMN (R00549, EC 2.7.1.26). Catalysed by riboflavin kinase / FMN adenylyltransferase: SDE12394_05955.
  FMN <=> FAD. ATP + FMN <=> Diphosphate + FAD (R00161, EC 2.7.7.2). Catalysed by riboflavin kinase / FMN adenylyltransferase: SDE12394_05955.
  Adenylyl-[sulfur-carrier protein] <=> Thiocarboxy-[sulfur-carrier protein]. [Enzyme]-S-sulfanylcysteine + Adenylyl-[sulfur-carrier protein] + Reduced acceptor <=> AMP + Thiocarboxy-[sulfur-carrier protein] + [Enzyme]-cysteine + Acceptor (R07461, EC 2.8.1.4). Catalysed by tRNA uracil 4-sulfurtransferase: SDE12394_04215.
  1,4-Dihydroxy-2-naphthoate + all-trans-Polyprenyl diphosphate <=> Demethylmenaquinol. all-trans-Polyprenyl diphosphate + 1,4-Dihydroxy-2-naphthoate <=> Demethylmenaquinol + Diphosphate + CO2 (R10757, EC 2.5.1.74). Catalysed by 1,4-dihydroxy-2-naphthoate polyprenyltransferase: SDE12394_00425, SDE12394_05420.
  beta-D-Glucuronoside <=> D-Glucuronate. H2O + beta-D-Glucuronoside <=> D-Glucuronate + Alcohol (R01478, EC 3.2.1.31). Catalysed by beta-glucuronidase: SDE12394_07325.
  (GlcA)2 (GlcNAc)1 (S)1 <=> (GlcA)1 (GlcNAc)1 (S)1. G13040 + H2O <=> G09660 + D-Glucuronate (R07818, EC 3.2.1.31). Catalysed by beta-glucuronidase: SDE12394_07325.
  3-Oxoadipyl-CoA <=> Succinyl-CoA. Succinyl-CoA + Acetyl-CoA <=> CoA + 3-Oxoadipyl-CoA (R00829, EC 2.3.1.16). Catalysed by acetyl-CoA acyltransferase: SDE12394_08335.
  Nicotinate D-ribonucleotide <=> Deamino-NAD+. ATP + Nicotinate D-ribonucleotide <=> Diphosphate + Deamino-NAD+ (R03005, EC 2.7.7.18). Catalysed by nicotinate-nucleotide adenylyltransferase: nadD (SDE12394_01735).
  Deamino-NAD+ <=> NAD+. ATP + Deamino-NAD+ + Ammonia <=> AMP + Diphosphate + NAD+ (R00189, EC 6.3.1.5). Catalysed by NAD+ synthase: nadE (SDE12394_08575).
  L-Leucine <=> 4-Methyl-2-oxopentanoate. L-Leucine + 2-Oxoglutarate <=> 4-Methyl-2-oxopentanoate + L-Glutamate (R01090, EC 2.6.1.42). Catalysed by branched-chain amino acid aminotransferase: SDE12394_06140.
  D-Fructose 6-phosphate <=> D-Mannose 6-phosphate. D-Mannose 6-phosphate <=> D-Fructose 6-phosphate (R00772, EC 5.3.1.8). Catalysed by mannose-6-phosphate isomerase: SDE12394_09255.
  4-(Cytidine 5'-diphospho)-2-C-methyl-D-erythritol <=> 2-Phospho-4-(cytidine 5'-diphospho)-2-C-methyl-D-erythritol. 4-(Cytidine 5'-diphospho)-2-C-methyl-D-erythritol + ATP <=> 2-Phospho-4-(cytidine 5'-diphospho)-2-C-methyl-D-erythritol + ADP (R05634, EC 2.7.1.148). Catalysed by 4-diphosphocytidyl-2-C-methyl-D-erythritol kinase: ipk (SDE12394_00460).
  Pyruvate <=> L-Alanine. L-Alanine + 2-Oxoglutarate <=> Pyruvate + L-Glutamate (R00258, EC 2.6.1.2). Catalysed by alanine-synthesizing transaminase: SDE12394_09140.
  Anthraniloyl-CoA <=> 2-Methylquinolin-4-ol. Anthraniloyl-CoA + 2 Malonyl-CoA <=> 2-Methylquinolin-4-ol + 3 CO2 + 3 CoA (R12049, EC 2.3.1.-). Catalysed by acyl carrier protein: SDE12394_00115, acpP (SDE12394_09000).
  2-Dehydropantoate <=> (R)-Pantoate. (R)-Pantoate + NADP+ <=> 2-Dehydropantoate + NADPH + H+ (R02472, EC 1.1.1.169). Catalysed by 2-dehydropantoate 2-reductase: SDE12394_04355.
  2-Oxo-3-hydroxy-4-phosphobutanoate <=> O-Phospho-4-hydroxy-L-threonine. O-Phospho-4-hydroxy-L-threonine + 2-Oxoglutarate <=> 2-Oxo-3-hydroxy-4-phosphobutanoate + L-Glutamate (R05085, EC 2.6.1.52). Catalysed by phosphoserine aminotransferase: SDE12394_02200.
  D-Glyceraldehyde 3-phosphate <=> 3-Phospho-D-glycerate. D-Glyceraldehyde 3-phosphate + NADP+ + H2O <=> 3-Phospho-D-glycerate + NADPH + H+ (R01058, EC 1.2.1.9). Catalysed by glyceraldehyde-3-phosphate dehydrogenase (NADP+): SDE12394_07395.
  Thiamin monophosphate <=> Thiamine. Thiamin monophosphate + H2O <=> Thiamine + Orthophosphate (R02135, EC 3.1.3.100). Catalysed by ribosome biogenesis GTPase / thiamine phosphate phosphatase: SDE12394_09675.
